Glutamate metabolism in Lachnospira multipara ATCC 19207
Subsystem of EMBL GEMs Lachnospira multipara ATCC 19207, a genome-scale metabolic model of Lachnospira multipara ATCC 19207. It holds 3 reactions and 5 genes.
The model file names no subsystems; reactions are grouped by the subsystem or pathway that their identifiers have in BiGG, VMH, KEGG or MetaCyc, so a group may be only a fragment of its pathway.

reaction | equation | compartment | EC | gene rule | PMID
Glutamine synthetase | ATP + L-Glutamate + Ammonium → ADP + L-Glutamine + H+ + Phosphate | cytosol | 6.3.1.2 | WP_027431890.1 or WP_027431933.1 | -
Glutamate synthase (NADPH) | 2-Oxoglutarate + L-Glutamine + H+ + NADPH → 2 L-Glutamate + NADP+ | cytosol | 1.4.1.13 | WP_027432223.1 and WP_027432224.1 | -
Glutamate dehydrogenase (NADP) | L-Glutamate + H2O + NADP+ ⇌ 2-Oxoglutarate + H+ + NADPH + Ammonium | cytosol | 1.4.1.4 | WP_027430230.1 | -

Genes: WP_027431890.1, WP_027431933.1, WP_027430230.1, WP_027432223.1, WP_027432224.1